One subsystem of KBase model GCF_000284155.1, a genome-scale metabolic model of Rickettsia australis str. Cutlack: 11 reactions and 4 genes.
The model file names no subsystems; reactions are grouped by the subsystem or pathway that their identifiers have in BiGG, VMH, KEGG or MetaCyc, so a group may be only a fragment of its pathway.

- H2O + GTP => Formamidopyrimidine nucleoside triphosphate in the cytosol. GTP 8,9-hydrolase (EC 3.5.4.16), encoded by MC5_RS04785.
- H2O + Formamidopyrimidine nucleoside triphosphate <=> Formate + H+ + 2,5-Diaminopyrimidine nucleoside triphosphate in the cytosol. formamidopyrimidine nucleoside triphosphate amidohydrolase (EC 3.5.4.16), encoded by MC5_RS04785.
- 2,5-Diaminopyrimidine nucleoside triphosphate <=> 2,5-Diamino-6-(5'-triphosphoryl-3',4'-trihydroxy-2'-oxopentyl)- amino-4-oxopyrimidine in the cytosol. 2,5-Diaminopyrimidine nucleoside triphosphate mutase (EC 3.5.4.16), encoded by MC5_RS04785.
- 2,5-Diamino-6-(5'-triphosphoryl-3',4'-trihydroxy-2'-oxopentyl)- amino-4-oxopyrimidine => H2O + 7,8-Dihydroneopterin 3'-triphosphate in the cytosol. 2-Amino-4-hydroxy-6-(erythro-1,2,3-trihydroxypropyl) dihydropteridine triphosphate hydrolase (EC 3.5.4.16), encoded by MC5_RS04785.
- 3 H2O + 7,8-Dihydroneopterin 3'-triphosphate => 3 Phosphate + 3 H+ + Dihydroneopterin in the cytosol. 2-Amino-4-hydroxy-6-(erythro-1,2,3-trihydroxypropyl) dihydropteridine triphosphate phosphohydrolase (alkaline optimum) (EC 3.1.3.1), no gene assigned.
- Dihydroneopterin => Glycolaldehyde + 6-hydroxymethyl dihydropterin in the cytosol. 2-amino-4-hydroxy-6-(D-erythro-1,2,3-trihydroxypropyl)-7,8-dihydropteridine glycolaldehyde-lyase (EC 4.1.2.25), no gene assigned.
- ATP + 6-hydroxymethyl dihydropterin <=> AMP + H+ + 2-Amino-4-hydroxy-6-hydroxymethyl-7-8-dihydropteridinediphosphate in the cytosol. ATP:2-amino-4-hydroxy-6-hydroxymethyl-7,8-dihydropteridine 6'-pyrophosphotransferase (EC 2.7.6.3), encoded by MC5_RS00295 and MC5_RS00290.
- ABEE + 2-Amino-4-hydroxy-6-hydroxymethyl-7-8-dihydropteridinediphosphate => PPi + H+ + Dihydropteroate in the cytosol. 2-amino-4-hydroxy-6-hydroxymethyl-7,8-dihydropteridine-diphosphate:4-aminobenzoate 2-amino-4-hydroxydihydropteridine-6-methenyltransferase (EC 2.5.1.15), encoded by MC5_RS00295 and MC5_RS00290.
- ABEE + 6-hydroxymethyl dihydropterin <=> H2O + Dihydropteroate in the cytosol. 2-amino-4-hydroxy-6-hydroxymethyl-7,8-dihydropteridine:4-aminobenzoate 2-amino-4-hydroxydihydropteridine-6-methenyltransferase (EC 2.5.1.15), encoded by MC5_RS00295 and MC5_RS00290.
- ATP + L-Glutamate + Dihydropteroate => ADP + Phosphate + H+ + Dihydrofolate in the cytosol. 7,8-dihydropteroate:L-glutamate ligase (ADP-forming) (EC 6.3.2.12, 6.3.2.17), encoded by MC5_RS04065.
- ATP + L-Glutamate + Tetrahydrofolate => ADP + Phosphate + H+ + THF-L-glutamate in the cytosol. Tetrahydrofolate:L-glutamate gamma-ligase (ADP-forming) (EC 6.3.2.17), encoded by MC5_RS04065.

Genes: MC5_RS00295, MC5_RS00290, MC5_RS04785, MC5_RS04065

Subsystem: Folate biosynthesis